Organism: Saccharomyces cerevisiae S288C
Source: YMDB

## Reactions of these enzymes among the pathway's metabolites
1. PA(15:1(11Z)/15:1(11Z)) + Hydrogen Ion + Cytidine triphosphate => Pyrophosphate + CDP-DG(15:1(11Z)/15:1(11Z)); enzyme: Phosphatidate cytidylyltransferase (CDS1), Phosphatidate cytidylyltransferase, mitochondrial (TAM41)
2. CDP-DG(15:1(11Z)/15:1(11Z)) + Glycerol 3-phosphate => PGP(15:1(11Z)/15:1(11Z)) + Hydrogen Ion + Cytidine monophosphate; enzyme: CDP-diacylglycerol--glycerol-3-phosphate 3-phosphatidyltransferase (PGS1)
3. PGP(15:1(11Z)/15:1(11Z)) + Water => Phosphate + PG(15:1(11Z)/15:1(11Z)); enzyme: Phosphatidylglycerophosphatase GEP4, mitochondrial (GEP4)
4. PG(15:1(11Z)/15:1(11Z)) + CDP-DG(18:0/20:1(11Z)) => Cytidine monophosphate + Hydrogen Ion + CL(15:1(11Z)/15:1(11Z)/18:0/20:1(11Z)); enzyme: Cardiolipin synthase (CRD1)
5. CL(15:1(11Z)/15:1(11Z)/18:0/20:1(11Z)) => 1-MLCL(0:0/16:0/16:0/16:0); enzyme: Cld1p (N1P9W4)
6. 2-MLCL(16:0/16:0/16:0/0:0) => CL(15:1(11Z)/15:1(11Z)/18:0/20:1(11Z)); enzyme: Taz1p (N1NWI7)

## Proteins
Probable 1-acyl-sn-glycerol-3-phosphate acyltransferase (SLC1, YDL052C, P33333); Glycerol-3-phosphate O-acyltransferase 1 (GPT1, YBL011W, P32784); Glycerol-3-phosphate O-acyltransferase 2 (GPT2, YKR067W, P36148); Lysophospholipid acyltransferase (ALE1, YOR175C, Q08548); CDP-diacylglycerol--glycerol-3-phosphate 3-phosphatidyltransferase (PGS1, YCL004W, P25578); Phosphatidate cytidylyltransferase (CDS1, YBR029C, P38221); Cardiolipin synthase (CRD1, YDL142C, Q07560); Lipase 5 (TGL5, YOR081C, Q12043); Lipase 4 (TGL4, YKR089C, P36165); Phosphatidylglycerophosphatase GEP4, mitochondrial (GEP4, YHR100C, P38812); Taz1p (N1NWI7); Cld1p (N1P9W4); Mitochondrial distribution and morphology protein 35 (MDM35, YKL053C-A, O60200); Mitochondrial distribution and morphology protein 10 (MDM10, YAL010C, P18409); Maintenance of mitochondrial morphology protein 1 (MMM1, YLL006W, P41800); Mitochondrial distribution and morphology protein 34 (MDM34, YGL219C, P53083); Phosphatidate cytidylyltransferase, mitochondrial (TAM41, YGR046W, P53230); Protein UPS1, mitochondrial (UPS1, YLR193C, Q05776); Lysophosphatidic acid:oleoyl-CoA acyltransferase 1 (LOA1, YPR139C, Q06508); Mitochondrial distribution and morphology protein 12 (MDM12, YOL009C, Q92328)

## Metabolites
Coenzyme A; Glycerol 3-phosphate; Pyrophosphate; LPA(16:0/0:0); Cytidine triphosphate; Palmityl-CoA; Dihydroxyacetone phosphate; Cytidine monophosphate; NADPH; NADP; hexadec-2-enoyl-CoA; palmitoyl-CoA; hydron; water; phosphate; PA(16:0/16:1(9Z)); CL(15:1(11Z)/15:1(11Z)/18:0/20:1(11Z)); 1-MLCL(0:0/16:0/16:0/16:0); 2-MLCL(16:0/16:0/16:0/0:0); CDP-DG(15:1(11Z)/15:1(11Z)); CDP-DG(18:0/20:1(11Z)); PA(15:1(11Z)/15:1(11Z)); PGP(15:1(11Z)/15:1(11Z)); PG(15:1(11Z)/15:1(11Z)); Glycerone phosphate

Pathway: Cardiolipin Biosynthesis CL(15:1(11Z)/15:1(11Z)/18:0/20:1(11Z)) (PW011875)